Cardiolipin Biosynthesis CL(10:0/i-21:0/i-21:0/23:0) (PW184067)

Organism: Homo sapiens
Category: Metabolic

Description
Cardiolipin (CL) is an important component of the inner mitochondrial membrane where it constitutes about 20% of the total lipid composition. It is essential for the optimal function of numerous enzymes that are involved in mitochondrial energy metabolism (Wikipedia). Cardiolipin biosynthesis occurs mainly in the mitochondria, but there also exists an alternative synthesis route for CDP-diacylglycerol that takes place in the endoplasmic reticulum. This second route may supplement this pathway. All membrane-localized enzymes are coloured dark green in the image. First, dihydroxyacetone phosphate (or glycerone phosphate) from glycolysis is used by the cytosolic enzyme glycerol-3-phosphate dehydrogenase [NAD(+)] to synthesize sn-glycerol 3-phosphate. Second, the mitochondrial outer membrane enzyme glycerol-3-phosphate acyltransferase esterifies an acyl-group to the sn-1 position of sn-glycerol 3-phosphate to form 1-acyl-sn-glycerol 3-phosphate (lysophosphatidic acid or LPA). Third, the enzyme 1-acyl-sn-glycerol-3-phosphate acyltransferase converts LPA into phosphatidic acid (PA or 1,2-diacyl-sn-glycerol 3-phosphate) by esterifying an acyl-group to the sn-2 position of the glycerol backbone. PA is then transferred to the inner mitochondrial membrane to continue cardiolipin synthesis. Fourth, magnesium-dependent phosphatidate cytidylyltransferase catalyzes the conversion of PA into CDP-diacylglycerol. Fifth, CDP-diacylglycerol--glycerol-3-phosphate 3-phosphatidyltransferase synthesizes phosphatidylglycerophosphate (PGP). Sixth, phosphatidylglycerophosphatase and protein-tyrosine phosphatase dephosphorylates PGP to form phosphatidylglycerol (PG). Last, cardiolipin synthase catalyzes the synthesis of cardiolipin by transferring a phosphatidyl group from a second CDP-diacylglycerol to PG. It requires a divalent metal cation cofactor.

References
PMID 16678169, PMID 21173190, PMID 22409430, PMID 18238778, PMID 16460752